Histidine metabolism in Saccharopolyspora erythraea (strain NRRL 23338)
Subsystem of Path2Models BMID000000140957, a genome-scale metabolic model of Saccharopolyspora erythraea (strain NRRL 23338). It holds 19 reactions and 64 genes.
The model assigns no subsystems; reactions are grouped by the KEGG pathway of their KEGG reaction, so a group may be only a fragment of its pathway. Arrows are two-way because the pipeline did not curate directions.

reaction | equation | compartment | EC | gene rule | PMID
4-imidazolone-5-propanoate:oxygen oxidoreductase | H2O + dioxygen + 4-Imidazolone-5-propanoate ⇌ hydrogen peroxide + hydantoin-5-propionate | intracellular | 1.14.13.-, 1.17.3.2 | SACE_RS08225 [SACE_1671] or SACE_RS36550 [SACE_3584] or SACE_RS31560 [SACE_6561] | -
4-imidazolone-5-propanoate amidohydrolase | H(+) + H2O + 4-Imidazolone-5-propanoate ⇌ H(+) + N-formimidoyl-L-glutamate(1-) | intracellular | 3.5.2.7 | hutI [SACE_6403] or MetaCyc_GD36_206266_MONOMER | -
N-Formimino-L-glutamate formiminohydrolase | H2O + N-formimidoyl-L-glutamate(1-) ⇌ formamide + L-glutamate | intracellular | 3.5.3.8 | - | -
5-Amino-2-oxopentanoate:2-oxoglutarate aminotransferase | 3-(imidazol-4-yl)-2-oxopropyl phosphate(2-) + L-glutamate ⇌ L-histidinol phosphate(1-) + 2-oxoglutarate | intracellular | 2.6.1.9 | hisC [SACE_0217] or cobC [SACE_1581] or SACE_RS22525 [SACE_4645] or SACE_RS27685 [SACE_5777] or MetaCyc_GD36_200215_MONOMER or MetaCyc_GD36_204597_MONOMER or MetaCyc_GD36_205651_MONOMER | -
L-Histidinol-phosphate phosphohydrolase | L-histidinol(1+) + phosphate ⇌ L-histidinol phosphate(1-) + H2O | intracellular | 3.1.3.15 | hisN [SACE_6492] | -
R04558 | H(+) + D-erythro-1-(imidazol-4-yl)glycerol 3-phosphate(2-) + 5-amino-1-(5-phospho-D-ribosyl)imidazole-4-carboxamide(2-) + L-glutamate ⇌ 5-[(5-phospho-1-deoxy-D-ribulos-1-ylimino)methylamino]-1-(5-phospho-D-ribosyl)imidazole-4-carboxamide + L-glutamine zwitterion | intracellular | 2.4.2.-, 4.1.3.- | hisF [SACE_5756] or hisH [SACE_5761] or MetaCyc_GD36_205635_MONOMER | -
N-(5'-Phospho-D-ribosylformimino)-5-amino-1- (5''-phospho-D-ribosyl)-4-imidazolecarboxamide ketol-isomerase | 1-(5-phospho-D-ribosyl)-5-[(5-phospho-D-ribosylamino)methylideneamino]imidazole-4-carboxamide(4-) ⇌ 5-[(5-phospho-1-deoxy-D-ribulos-1-ylimino)methylamino]-1-(5-phospho-D-ribosyl)imidazole-4-carboxamide | intracellular | 5.3.1.16 | priA [SACE_5759] or MetaCyc_GD36_205633_MONOMER | -
4,5-Dihydro-4-oxo-5-imidazolepropanoate hydro-lyase | H(+) + 4-Imidazolone-5-propanoate ⇌ H(+) + H2O + trans-urocanate | intracellular | 4.2.1.49 | hutU [SACE_6406] or MetaCyc_GD36_206269_MONOMER | -
L-histidine ammonia-lyase (urocanate-forming) | NH4(+) + trans-urocanate ⇌ L-histidine zwitterion | intracellular | 4.3.1.3 | SACE_RS23505 [SACE_4848] or hutH [SACE_6407] or MetaCyc_GD36_204796_MONOMER or MetaCyc_GD36_206270_MONOMER | -
L-histidine carboxy-lyase (histamine-forming) | H(+) + L-histidine zwitterion ⇌ CO(2) + histaminium | intracellular | 4.1.1.22, 4.1.1.28 | SACE_RS14010 [SACE_2888] | -
L-histidinal:NAD+ oxidoreductase | H2O + L-histidinal + NAD(+) ⇌ 2 H(+) + NADH(2-) + L-histidine zwitterion | intracellular | 1.1.1.23 | hisD [SACE_5778] or MetaCyc_GD36_203079_MONOMER or MetaCyc_GD36_205652_MONOMER | -
S-adenosyl-L-methionine:L-histidine N-methyltransferase | H(+) + S-adenosyl-L-homocysteine + N(pros)-methyl-L-histidine ⇌ L-histidine zwitterion + S-adenosyl-L-methionine | intracellular | 2.1.1.- | SACE_RS03080 [SACE_0626] or SACE_RS05245 [SACE_1075] or SACE_RS07110 [SACE_1452] or SACE_RS08905 [SACE_1814] or SACE_RS12695 [SACE_2602] or SACE_RS13960 [SACE_2878] or SACE_RS22550 [SACE_4650] or SACE_RS26815 [SACE_5595] or SACE_RS32780 [SACE_6809] | -
Imidazole acetaldehyde:NAD+ oxidoreductase | 2 H(+) + NADH(2-) + imidazole-4-acetate ⇌ imidazole-4-acetaldehyde + H2O + NAD(+) | intracellular | 1.2.1.3 | SACE_RS06565 [SACE_1341] or exaC [SACE_2377] or exaC [SACE_2915] or SACE_RS18810 [SACE_3880] or SACE_RS28835 [SACE_6014] or SACE_RS30010 [SACE_6249] or SACE_RS31580 [SACE_6565] or SACE_RS31585 [SACE_6566] or MetaCyc_GD36_200343_MONOMER or MetaCyc_GD36_201332_MONOMER or MetaCyc_GD36_202359_MONOMER or MetaCyc_GD36_202746_MONOMER or MetaCyc_GD36_202875_MONOMER or MetaCyc_GD36_203834_MONOMER or MetaCyc_GD36_205877_MONOMER or MetaCyc_GD36_206114_MONOMER or MetaCyc_GD36_206430_MONOMER or MetaCyc_GD36_206431_MONOMER | -
L-Histidinol:NAD+ oxidoreductase | H(+) + NADH(2-) + L-histidinal ⇌ L-histidinol(1+) + NAD(+) | intracellular | 1.1.1.23 | hisD [SACE_5778] or MetaCyc_GD36_203079_MONOMER or MetaCyc_GD36_205652_MONOMER | -
N-Methylhistamine:oxygen oxidoreductase (deaminating) (copper-containing) | H2O + N(tele)-methylhistaminium + dioxygen ⇌ NH4(+) + hydrogen peroxide + 1-methylimidazole-4-acetaldehyde | intracellular | 1.4.3.4 | SACE_RS19970 [SACE_4116] or SACE_RS23535 [SACE_4854] | -
1-(5-phospho-D-ribosyl)-ATP:diphosphate phospho-alpha-D-ribosyl-transferase | ATP + 5-phosphoribosyl diphosphate ⇌ diphosphate(3-) + 1-(5-phospho-D-ribosyl)-ATP | intracellular | 2.4.2.17 | hisG [SACE_2238] or MetaCyc_GD36_202224_MONOMER | -
Phosphoribosyl-ATP pyrophosphohydrolase | H(+) + diphosphate(3-) + 1-(5-phosphoribosyl)-5'-AMP ⇌ 1-(5-phospho-D-ribosyl)-ATP + H2O | intracellular | 3.6.1.31 | SACE_RS10935 [SACE_2237] or MetaCyc_GD36_202223_MONOMER | -
D-erythro-1-(Imidazol-4-yl)glycerol 3-phosphate hydro-lyase | 3-(imidazol-4-yl)-2-oxopropyl phosphate(2-) + H2O ⇌ D-erythro-1-(imidazol-4-yl)glycerol 3-phosphate(2-) | intracellular | 4.2.1.19 | hisB [SACE_5776] or MetaCyc_GD36_205650_MONOMER | -
1-(5-phospho-D-ribosyl)-AMP 1,6-hydrolase | 1-(5-phospho-D-ribosyl)-5-[(5-phospho-D-ribosylamino)methylideneamino]imidazole-4-carboxamide(4-) ⇌ 1-(5-phosphoribosyl)-5'-AMP + H2O | intracellular | 3.5.4.19 | hisI [SACE_5755] or MetaCyc_GD36_205629_MONOMER | -

Genes: SACE_RS08225, SACE_RS36550, SACE_RS31560, hutI, MetaCyc_GD36_206266_MONOMER, hutU, MetaCyc_GD36_206269_MONOMER, SACE_RS23505, hutH, MetaCyc_GD36_204796_MONOMER, MetaCyc_GD36_206270_MONOMER, SACE_RS14010, SACE_RS06565, exaC, SACE_RS18810, SACE_RS28835, SACE_RS30010, SACE_RS31580, SACE_RS31585, MetaCyc_GD36_200343_MONOMER, MetaCyc_GD36_201332_MONOMER, MetaCyc_GD36_202359_MONOMER, MetaCyc_GD36_202746_MONOMER, MetaCyc_GD36_202875_MONOMER, MetaCyc_GD36_203834_MONOMER, MetaCyc_GD36_205877_MONOMER, MetaCyc_GD36_206114_MONOMER, MetaCyc_GD36_206430_MONOMER, MetaCyc_GD36_206431_MONOMER, SACE_RS19970, SACE_RS23535, hisG, MetaCyc_GD36_202224_MONOMER, hisD, MetaCyc_GD36_203079_MONOMER, MetaCyc_GD36_205652_MONOMER, hisN, hisC, cobC, SACE_RS22525, SACE_RS27685, MetaCyc_GD36_200215_MONOMER, MetaCyc_GD36_204597_MONOMER, MetaCyc_GD36_205651_MONOMER, hisB, MetaCyc_GD36_205650_MONOMER, priA, MetaCyc_GD36_205633_MONOMER, hisI, MetaCyc_GD36_205629_MONOMER, SACE_RS10935, MetaCyc_GD36_202223_MONOMER, hisF, hisH, MetaCyc_GD36_205635_MONOMER, SACE_RS03080, SACE_RS05245, SACE_RS07110, SACE_RS08905, SACE_RS12695, SACE_RS13960, SACE_RS22550, SACE_RS26815, SACE_RS32780